A KEGG organism pathway
Organism: Chlamydia trachomatis E/11023 (Prokaryotes > Bacteria > Chlamydiota > Chlamydia)
Projected from a reference pathway through KEGG orthologs, so not all of it need apply to this organism.

Interactions and regulation (reference wiring, genes placed by orthology):
- E11023_02795 [lpxA] activates KDO2-lipid A.

Genes:
- E11023_01385: N-acetylmuramoyl-L-alanine amidase [K01448; EC 3.5.1.28]
- E11023_04380: DO Serine protease [K04771; EC 3.4.21.107]
- E11023_02795: UDP-N-acetylglucosamine acyltransferase [K00677; EC 2.3.1.129]

The pathway described above: Cationic antimicrobial peptide (CAMP) resistance - Chlamydia trachomatis E/11023
KEGG pathway ctg01503
Class: Human Diseases > Drug resistance: antimicrobial

Cationic antimicrobial peptides (CAMPs) play an important role in host defense against microbial infection and are key components of the innate immune response. These are found among all classes of life ranging from prokaryotes to humans. In addition to the natural peptides, thousands of synthetic variants have been produced. CAMPs weaken the integrity of the bacterial inner and outer membranes and subsequently kill bacterial cells. On the other hand, bacteria have developed a number of mechanisms against CAMPs. These resistance mechanisms include decreased affinity to CAMPs by substitution of anionic cell surface constituents with cationic molecules; biosynthesis and crosslinking of cell envelope components; external trapping mechanisms that bind or neutralize the CAMPs by direct secretion of proteins, or the release of CAMPs binding molecules from the host cell surface; membrane efflux pumps; and production of peptidases.
